One subsystem of AGORA2 Corynebacterium matruchotii NCTC10254, a genome-scale metabolic model of Corynebacterium matruchotii NCTC10254, version 2.01: 5 reactions and 4 genes.

reaction | equation | compartment | EC | gene rule | PMID
D-Fructose 1-Phosphate D-Glyceraldehyde-3-Phosphate-Lyase | D-Fructose 1-phosphate <=> Dihydroxyacetone phosphate + D-Glyceraldehyde | cytosol | 4.1.2.13 | DR045_RS07445 | -
Hexokinase (D-Mannose:ATP) | ATP + D-Mannose => ADP + H+ + D-Mannose 6-phosphate | cytosol | 2.7.1.1, 2.7.1.7 | - | -
Mannose-6-Phosphate Isomerase | D-Mannose 6-phosphate <=> D-Fructose 6-phosphate | cytosol | 5.3.1.8 | DR045_RS01150 | -
Phosphomannomutase | D-Mannose 1-phosphate <=> D-Mannose 6-phosphate | cytosol | 5.4.2.8 | DR045_RS01160 | -
Hexokinase (D-Fructose:ATP) | ATP + D-Fructose => ADP + D-Fructose 6-phosphate + H+ | cytosol | 2.7.1.1, 2.7.1.4 | DR045_RS07190 | -

Subsystem: Fructose and mannose metabolism